One subsystem of Lactobacillus salivarius strain 609_LSAL (Tjmoutinho/Lactobacillus), a genome-scale metabolic model of Ligilactobacillus salivarius: 3 reactions and 4 genes.
The model file names no subsystems; reactions are grouped by the subsystem or pathway that their identifiers have in BiGG, VMH, KEGG or MetaCyc, so a group may be only a fragment of its pathway.

reaction | equation | compartment | EC | gene rule | PMID
ATP:acetate phosphotransferase | ATP + Acetate ⇌ ADP + Acetylphosphate | cytosol | 2.7.2.1, 2.7.2.15 | 1624_._26_._peg_._1284 or 1624_._26_._peg_._870 | -
acetyl-CoA:phosphate acetyltransferase | Phosphate + Acetyl-CoA ⇌ CoA + Acetylphosphate | cytosol | 2.3.1.8 | 1624_._26_._peg_._750 | -
L-arginine:taurine amidinotransferase | L-Arginine + Taurine ⇌ Ornithine + Taurocyamine | cytosol | 2.1.4.1 | 1624_._26_._peg_._949 | -

Subsystem: Taurine and hypotaurine metabolism